m9-EX_glc_e:7.44Context_Model (extrevaro/e-merlin): Glutamate metabolism
Organism: Pseudomonas putida KT2440
11 reactions and 12 genes.
The model file names no subsystems; reactions are grouped by the subsystem or pathway that their identifiers have in BiGG, VMH, KEGG or MetaCyc, so a group may be only a fragment of its pathway.

reaction | equation | compartment | EC | gene rule | PMID
Glutamate-5-semialdehyde dehydrogenase | L-Glutamate 5-phosphate + H+ + NADPH → L-Glutamate 5-semialdehyde + NADP+ + Phosphate | cytosol | 1.2.1.41 | PP_4811 | -
Glutamate-5-semialdehyde dehydrogenase | L-Glutamate 5-phosphate + H+ + NADPH ⇌ L-Glutamate 5-semialdehyde + NADP+ + Phosphate | cytosol | 1.2.1.41 | PP_4811 | -
Glutaminase | L-Glutamine + H2O → L-Glutamate + Ammonium | periplasm | 1.4.1.13, 1.4.7.1, 3.5.1.2 | PP_2453 | -
Glutamine synthetase | ATP C10H12N5O13P3 + L-Glutamate + Ammonium → ADP C10H12N5O10P2 + L-Glutamine + H+ + Phosphate | cytosol | 6.3.1.2 | PP_5046 | -
Glutamyl-tRNA(Gln) amidotransferase | ATP C10H12N5O13P3 + L-Glutamine + L-Glutamyl-tRNA(Gln) + H2O → ADP C10H12N5O10P2 + L-Glutaminyl-tRNA(Gln) + L-Glutamate + H+ + Phosphate | cytosol | 6.3.5.7 | PP_0930 and PP_0931 and PP_0932 | -
Gamma-glutamylcysteine synthetase | ATP C10H12N5O13P3 + L-Cysteine + L-Glutamate → ADP C10H12N5O10P2 + Gamma-L-Glutamyl-L-cysteine + H+ + Phosphate | cytosol | 6.3.2.2 | PP_0243 | -
Glutamate dehydrogenase  NAD | L-Glutamate + H2O + NAD+ ⇌ 2-Oxoglutarate + H+ + NADH + Ammonium | cytosol | 1.4.1.2, 1.4.1.3, 1.4.1.4 | PP_2080 | -
Glutamate dehydrogenase (NADP) | L-Glutamate + H2O + NADP+ ⇌ 2-Oxoglutarate + H+ + NADPH + Ammonium | cytosol | 1.4.1.13, 1.4.1.3, 1.4.1.4 | PP_0675 | -
Glutamate synthase (NADPH) | 2-Oxoglutarate + L-Glutamine + H+ + NADPH → 2 L-Glutamate + NADP+ | cytosol | 1.4.1.13 | PP_5075 and PP_5076 | -
Glutamine synthetase | ATP C10H12N5O13P3 + L-Glutamate + Ammonium → ADP C10H12N5O10P2 + L-Glutamine + H+ + Phosphate | cytosol | 6.3.1.2 | PP_5046 | -
Gamma-glutamylcysteine synthetase | ATP C10H12N5O13P3 + L-Cysteine + L-Glutamate → ADP C10H12N5O10P2 + Gamma-L-Glutamyl-L-cysteine + H+ + Phosphate | cytosol | 6.3.2.2 | PP_0243 or PP_3253 | -

Genes: PP_4811, PP_5046, PP_0930, PP_0931, PP_0932, PP_0243, PP_2080, PP_0675, PP_2453, PP_5075, PP_5076, PP_3253